Pathway: Glutathione metabolism - Marinobacter sp. MMG032
KEGG pathway mamm00480
Organism: Marinobacter sp. MMG032 (Prokaryotes > Bacteria > other Gammaproteobacteria > Marinobacter)
Genes are placed on KEGG's reference pathway by orthology. The organism may not use every step.
Only part of this genome's gene assignments is listed here.
Class: Metabolism > Metabolism of other amino acids

## Glutathione biosynthesis, glutamate => glutathione (module M00118, complete in this genome)
1) L-Glutamate => gamma-L-Glutamyl-L-cysteine. ATP + L-Glutamate + L-Cysteine <=> ADP + Orthophosphate + gamma-L-Glutamyl-L-cysteine (R00894, EC 6.3.2.2). Catalysed by glutamate---cysteine ligase: gshA (ABNF92_08595).
2) gamma-L-Glutamyl-L-cysteine => Glutathione. ATP + gamma-L-Glutamyl-L-cysteine + Glycine <=> ADP + Orthophosphate + Glutathione (R00497, EC 6.3.2.3). Catalysed by glutathione synthase: gshB (ABNF92_11590).

## Further reactions
  NADPH + Glutathione disulfide => NADP+ + Glutathione. 2 Glutathione + NADP+ <=> Glutathione disulfide + NADPH + H+ (R00115, EC 1.8.1.7). Catalysed by glutathione reductase (NADPH): gorA (ABNF92_01360).
  Glutathione => Glutathione disulfide. Hydrogen peroxide + 2 Glutathione <=> Glutathione disulfide + 2 H2O (R00274, EC 1.11.1.9). Catalysed by glutathione peroxidase: ABNF92_09125, ABNF92_18825.
  Glutathione => Cys-Gly + L-Glutamate. Glutathione + H2O <=> Cys-Gly + L-Glutamate (R00494, EC 3.4.19.13). Catalysed by gamma-glutamyltranspeptidase / glutathione hydrolase: ggt (ABNF92_02590).
  Cys-Gly => Glycine + L-Cysteine. Cys-Gly + H2O <=> L-Cysteine + Glycine (R00899, EC 3.4.11.2). Catalysed by aminopeptidase N: pepN (ABNF92_04250).
  Glutathione + L-Amino acid => (5-L-Glutamyl)-L-amino acid + Cys-Gly. Glutathione + L-Amino acid <=> Cys-Gly + (5-L-Glutamyl)-L-amino acid (R01262, EC 2.3.2.2). Catalysed by gamma-glutamyltranspeptidase / glutathione hydrolase: ggt.
  R-S-Glutathione => R-S-Cysteinylglycine + L-Glutamate. R-S-Glutathione + H2O <=> R-S-Cysteinylglycine + L-Glutamate (R03916, EC 2.3.2.2). Catalysed by gamma-glutamyltranspeptidase / glutathione hydrolase: ggt.
  R-S-Cysteinylglycine => S-Substituted L-cysteine + Glycine. R-S-Cysteinylglycine + H2O <=> S-Substituted L-cysteine + Glycine (R04951, EC 3.4.11.2). Catalysed by aminopeptidase N: pepN.
  NADP+ => NADPH. beta-D-Glucose 6-phosphate + NADP+ <=> D-Glucono-1,5-lactone 6-phosphate + NADPH + H+ (R02736, EC 1.1.1.363, 1.1.1.49). Catalysed by glucose-6-phosphate 1-dehydrogenase: zwf (ABNF92_18425).
  Putrescine => Spermidine. S-Adenosylmethioninamine + Putrescine <=> 5'-Methylthioadenosine + Spermidine (R01920, EC 2.5.1.16). Catalysed by spermidine synthase: speE (ABNF92_08330).
  Cadaverine => Aminopropylcadaverine. S-Adenosylmethioninamine + Cadaverine <=> 5'-Methylthioadenosine + Aminopropylcadaverine (R08359, EC 2.5.1.16). Catalysed by spermidine synthase: speE.

## Modules complete in this genome
  Glutathione biosynthesis, glutamate => glutathione (M00118)
